Glutamate metabolism in Streptococcus pneumoniae GA44500
Subsystem of AGORA2 Streptococcus pneumoniae GA44500, a genome-scale metabolic model of Streptococcus pneumoniae GA44500, version 2.01. It holds 6 reactions and 5 genes.

reaction | equation | compartment | EC | gene rule | PMID
GLUR: glutamate racemase | D-Glutamate <-> L-glutamate | cytosol | 5.1.1.3 | 760826.3.2006.peg | -
ALATA_L: L-Alanine Transaminase | 2-Oxoglutarate + L-alanine <-> L-glutamate + Pyruvate | cytosol | 2.6.1.2 | 760826.3.2118.peg | -
GLNS: Glutamine Synthetase | ATP + L-glutamate + Ammonium -> ADP + L-glutamine + H+ + phosphate | cytosol | 6.3.1.2 | 760826.3.561_18.peg | -
GLUOX: L-Glutamate:NADP+ oxidoreductase (transaminating) | 2 L-glutamate + NADP+ <-> 2-Oxoglutarate + L-glutamine + H+ + NADPH | cytosol | 1.4.1.13 | unknown gene and SPAR85_RS11175 | -
GLUDy: glutamate dehydrogenase (NADP) | L-glutamate + H2O + NADP+ <-> 2-Oxoglutarate + H+ + NADPH + Ammonium | cytosol | 1.4.1.4 | 760826.3.1372_8.peg | -
P5CD: 1-pyrroline-5-carboxylate dehydrogenase | 1-Pyrroline-5-carboxylate + 2 H2O + NAD+ -> L-glutamate + H+ + NADH | cytosol | 1.5.1.12 | - | -